One subsystem of AGORA2 Streptococcus mutans 2VS1, a genome-scale metabolic model of Streptococcus mutans 2VS1, version 2.01: 15 reactions and 11 genes.

1. S-Adenosyl-L-methionine:zymosterol C-methyltransferase
   S-Adenosyl-L-methionine + zymosterol <=> S-Adenosyl-L-homocysteine + Fecosterol + H+  (cytosol)
   Genes: SMU41_RS01970 or I6L88_RS04600

2. S-Adenosyl-L-methionine: Cycloartenol Methyltransferase
   S-Adenosyl-L-methionine + Cycloartenol <=> 24-Methylenecycloartanol + S-Adenosyl-L-homocysteine + H+  (cytosol)
   Genes: I6L88_RS04600 or SMU41_RS01970

3. hydroxycinnamoyl-CoA:anthocyanidin 3,5-diglucoside 5-O-glucoside-6-O-hydroxycinnamoyltransferase
   Caffeoyl-CoA + Pelargonidin 3,5-di-beta-D-glucoside <=> CoA + H+ + Pelargonidin 3-glucoside 5-caffeoylglucoside  (cytosol)
   Genes: SMU41_RS04645

4. hydroxycinnamoyl-CoA:anthocyanidin 3,5-diglucoside 5-O-glucoside-6-O-hydroxycinnamoyltransferase
   Caffeoyl-CoA + Delphinidin 3,5-diglucoside <=> CoA + Delphinidin 3-glucoside 5-caffoyl-glucoside + H+  (cytosol)
   Genes: SMU41_RS04645

5. hydroxycinnamoyl-CoA:anthocyanidin 3,5-diglucoside 5-O-glucoside-6-O-hydroxycinnamoyltransferase
   4-coumaroyl-CoA(4-) + Pelargonidin 3,5-di-beta-D-glucoside <=> Pelargonidin 3-O-beta-D-glucoside 5-O-(6-coumaroyl-beta-D-glucoside) + CoA  (cytosol)
   Genes: SMU41_RS04645

6. hydroxycinnamoyl-CoA:anthocyanidin 3,5-diglucoside 5-O-glucoside-6-O-hydroxycinnamoyltransferase
   4-coumaroyl-CoA(4-) + Delphinidin 3,5-diglucoside <=> Delphinidin 3-O-beta-D-glucoside 5-O-(6-coumaroyl-beta-D-glucoside) + CoA  (cytosol)
   Genes: SMU41_RS04645

7. hydroxycinnamoyl-CoA:anthocyanidin 3,5-diglucoside 5-O-glucoside-6-O-hydroxycinnamoyltransferase
   Caffeoyl-CoA + Cyanin <=> Cyanidin 3-glucoside 5-caffeoylglucoside + CoA + H+  (cytosol)
   Genes: SMU41_RS04645

8. hydroxycinnamoyl-CoA:anthocyanidin 3,5-diglucoside 5-O-glucoside-6-O-hydroxycinnamoyltransferase
   4-coumaroyl-CoA(4-) + Cyanin <=> Cyanidin 3-O-beta-D-glucoside 5-O-(6-coumaroyl-beta-D-glucoside) + CoA  (cytosol)
   Genes: SMU41_RS04645

9. (R)-mandelate:NAD+ 2-oxidoreductase
   NAD+ + (R)-Mandelate <=> Benzoylformate + H+ + NADH  (cytosol)
   Genes: WP_002277970.1 or SMU41_RS02165

10. (R)-(+)-Citronellal:NAD+ Oxidoreductase
   H2O + NAD+ + (R)-(+)-Citronellal <=> Citronellate + 2 H+ + NADH  (cytosol)
   Genes: SMU41_RS02165 or WP_002277970.1

11. (S)-(-)-Citronellal:NAD+ Oxidoreductase
   H2O + NAD+ + (S)-3,7-Dimethyloct-6-enal <=> Citronellate + 2 H+ + NADH  (cytosol)
   Genes: SMU41_RS02165 or WP_002277970.1

12. thiomorpholine-3-carboxylate:NADP+ 5,6-oxidoreductase
   NADP+ + Thiomorpholine 3-carboxylate <=> 3,4-Dehydrothiomorpholine-3-carboxylate + H+ + NADPH  (cytosol)
   Genes: I6L88_RS03975 or WP_002277547.1 or WP_002276994.1

13. thiomorpholine-3-carboxylate:NAD+ 5,6-oxidoreductase
   NAD+ + Thiomorpholine 3-carboxylate <=> 3,4-Dehydrothiomorpholine-3-carboxylate + H+ + NADH  (cytosol)
   Genes: I6L88_RS03975 or WP_002277547.1 or WP_002276994.1

14. violaxanthin-neoxanthin isomerase (epoxide-opening)
   Violaxanthin <=> Neoxanthin  (cytosol)
   Genes: SMU41_RS03360 or WP_002266085.1 or WP_002273882.1

15. violaxanthin-neoxanthin isomerase (epoxide-opening)
   9-cis-Neoxanthin <=> 9-cis-Violaxanthin  (cytosol)
   Genes: SMU41_RS03360 or WP_002266085.1 or WP_002273882.1

Genes: SMU41_RS01970, I6L88_RS04600, SMU41_RS04645, WP_002277970.1, SMU41_RS02165, I6L88_RS03975, WP_002277547.1, WP_002276994.1, SMU41_RS03360, WP_002266085.1, WP_002273882.1

Subsystem: Flavonoid, isoflavonoid, and polyphenol metabolism